One subsystem of Bacteroides_fragilis_YCH46_SEED_model (yw595/SEED), a genome-scale metabolic model of Bacteroides fragilis YCH46: 7 reactions and 7 genes.

reaction | equation | compartment | EC | gene rule | PMID
ATP:thiamin pyrophosphotransferase | ATP + Thiamin <=> AMP + TPP | cytosol | 2.7.6.2 | peg.54 | -
ATP:thiamin-phosphate phosphotransferase | ATP + Thiamine phosphate <=> ADP + TPP | cytosol | 2.7.4.16 | peg.2450 | -
4-amino-5-hydroxymethyl-2-methylpyrimidine synthetase | H2O + AIR <=> 0.5 O2 + Phosphate + 2 H+ + Glycolaldehyde + Toxopyrimidine | cytosol | - | peg.2897 | -
ATP:4-amino-5-hydroxymethyl-2-methylpyrimidine 5-phosphotransferase | ATP + Toxopyrimidine <=> ADP + 4-Amino-5-phosphomethyl-2-methylpyrimidine | cytosol | 2.7.1.49 | peg.1977 | -
ATP:4-amino-2-methyl-5-phosphomethylpyrimidine phosphotransferase | ATP + 4-Amino-5-phosphomethyl-2-methylpyrimidine <=> ADP + 4-Amino-2-methyl-5-diphosphomethylpyrimidine | cytosol | 2.7.4.7 | peg.1977 | -
2-Methyl-4-amino-5-hydroxymethylpyrimidine-diphosphate:4-methyl-5- | H+ + 4-Methyl-5--2-phosphoethyl-thiazole + 4-Amino-2-methyl-5-diphosphomethylpyrimidine <=> PPi + Thiamine phosphate | cytosol | 2.5.1.3 | (peg.2895) or (peg.2901) | -
ATP:4-methyl-5-(2-hydroxyethyl)-thiazole 2-phosphotransferase | ATP + 4-Methyl-5--2-hydroxyethyl-thiazole <=> ADP + 4-Methyl-5--2-phosphoethyl-thiazole | cytosol | 2.7.1.50 | peg.3020 | -

Genes: peg.54, peg.2450, peg.2895, peg.2901, peg.2897, peg.3020, peg.1977

Subsystem: Thiamin biosynthesis